70255.15 (emmamglass/ProbioticsAndWomensHealth): Valine, leucine and isoleucine biosynthesis
Organism: Staphylococcus condimenti
16 reactions and 8 genes.
The model file names no subsystems; reactions are grouped by the subsystem or pathway that their identifiers have in BiGG, VMH, KEGG or MetaCyc, so a group may be only a fragment of its pathway.
Identifiers like sca:SCA_1562 are KEGG genes, often of other species, which seem to stand in for this genome's matching genes.

reaction | equation | compartment | EC | gene rule | PMID
rxn31783_c: (R)-2,3-Dihydroxy-3-methylbutanoate:NADP+ oxidoreductase | NADP + 2,3-Dihydroxy-isovalerate <-> NADPH + H+ + 2-Oxo-3-hydroxyisovalerate | cytosol | 1.1.1.86 | sca:SCA_1562 | -
rxn32500_c: (S)-2-Acetolactate methylmutase | (2S)-2-hydroxy-2-methyl-3-oxobutanoate <-> 2-Oxo-3-hydroxyisovalerate | cytosol | 1.1.1.86, 5.4.99.3 | sca:SCA_1562 | -
rxn31982_c: (R)-2,3-Dihydroxy-3-methylpentanoate:NADP+ oxidoreductase | 2,3-Dihydroxy-3-methylvalerate + NADP <-> NADPH + H+ + (R)-3-Hydroxy-3-methyl-2-oxopentanoate | cytosol | 1.1.1.86 | sca:SCA_1562 | -
rxn32798_c: (S)-2-Aceto-2-hydroxybutanoate:NADP+ oxidoreductase (isomerizing) | 2-Aceto-2-hydroxybutanoate <-> (R)-3-Hydroxy-3-methyl-2-oxopentanoate | cytosol | 1.1.1.86, 5.4.99.3 | sca:SCA_1562 | -
rxn30334_c: (S)-2-acetolactate pyruvate-lyase (carboxylating) | 2 Pyruvate + H+ -> CO2 + (2S)-2-hydroxy-2-methyl-3-oxobutanoate | cytosol | 2.2.1.6, 4.1.3.18 | scv:A4G25_12395 or scv:A4G25_12390 | -
rxn35351_c: (R)-2,3-Dihydroxy-3-methylbutanoate:NADP+ oxidoreductase (isomerizing) | (2S)-2-hydroxy-2-methyl-3-oxobutanoate + NADPH + H+ <-> (2R)-2,3-dihydroxy-3-methylbutanoate + NADP | cytosol | 1.1.1.86 | sca:SCA_1562 | -
rxn35527_c: (R)-2,3-Dihydroxy-3-methylbutanoate hydro-lyase | (2R)-2,3-dihydroxy-3-methylbutanoate -> H2O + 3-Methyl-2-oxobutanoate | cytosol | 4.2.1.9 | scv:A4G25_12400 | -
rxn30151_c: 2-Isopropylmalate Synthase | H2O + Acetyl-CoA + 3-Methyl-2-oxobutanoate -> 2-Isopropylmalate + CoA + H+ | cytosol | 2.3.3.13, 4.1.3.12 | scv:A4G25_12380 | -
rxn27543_c: Isopropylmalate Isomerase | 2-Isopropylmalate <-> H2O + 2-Isopropylmaleate | cytosol | 4.2.1.33 | scv:A4G25_12365 or scv:A4G25_12370 | -
rxn33015_c: Isopropylmalate Isomerase | 3-Isopropylmalate <-> 2-Isopropylmaleate + H2O | cytosol | 4.2.1.33 | scv:A4G25_12365 or scv:A4G25_12370 | -
rxn37956_c: (2R,3S)-3-isopropylmalate:NAD+ oxidoreductase | 3-Isopropylmalate + NAD <-> 2-isopropyl-3-oxosuccinate + NADH + H+ | cytosol | 1.1.1.85 | scv:A4G25_12375 | -
rxn32196_c: (R)-2-Methylmalate Hydro-Lyase | D-Citramalate <-> H2O + Citraconate | cytosol | 4.2.1.35 | scv:A4G25_12365 or scv:A4G25_12370 | -
rxn33387_c: 2-methylmaleate hydratase | Citraconate + H2O <-> D-erythro-3-Methylmalate | cytosol | - | scv:A4G25_12365 or scv:A4G25_12370 | -
rxn32091_c: (2R,3S)-3-methylmalate:NAD+ oxidoreductase | D-erythro-3-Methylmalate + NAD -> NADH + CO2 + 2-Oxobutyrate | cytosol | 1.1.1.85 | scv:A4G25_12375 | -
rxn27667_c: Acetolactate Synthase | Pyruvate + H+ + 2-Oxobutyrate <-> CO2 + 2-Aceto-2-hydroxybutanoate | cytosol | 2.2.1.6 | scv:A4G25_12395 or scv:A4G25_12390 | -
rxn27818_c: Dihydroxy-Acid Dehydratase | 2,3-Dihydroxy-3-methylvalerate -> H2O + 3MOP | cytosol | 4.2.1.9 | scv:A4G25_12400 | -